One subsystem of Prevotella_sp._TF2-5_[PrespTF25_FD]-draft (thh32/MiMiC2), a genome-scale metabolic model of Prevotella sp.: 33 reactions and 2 genes.

- ATP + CoA + Butyrate => H+ + PPi + AMP + Butyryl-CoA in the cytosol. Butanoate:CoA ligase (AMP-forming) (EC 6.2.1.2), encoded by scaffold00001_304029_305585 or scaffold00001_507530_505830. KEGG R01176; MetaNetX MNXR106852.
- ATP + CoA + Palmitate => H+ + PPi + AMP + Palmitoyl-CoA in the cytosol. Palmitate:CoA ligase (AMP-forming) (EC 6.2.1.3), encoded by scaffold00001_507530_505830. KEGG R01280; MetaNetX MNXR99153.
- ATP + CoA + fa1 => PPi + AMP + fa1coa in the cytosol. FACOAL140(ISO) (EC 6.2.1.3), encoded by scaffold00001_507530_505830.
- ATP + CoA + fa4 => PPi + AMP + fa4coa in the cytosol. FACOAL150(anteiso) (EC 6.2.1.3), encoded by scaffold00001_507530_505830.
- ATP + CoA + fa3 => PPi + AMP + fa3coa in the cytosol. FACOAL150(ISO) (EC 6.2.1.3), encoded by scaffold00001_507530_505830.
- ATP + CoA + fa6 => PPi + AMP + fa6coa in the cytosol. FACOAL160(ISO) (EC 6.2.1.3), encoded by scaffold00001_507530_505830.
- ATP + CoA + fa12 => PPi + AMP + fa12coa in the cytosol. FACOAL170(anteiso) (EC 6.2.1.3), encoded by scaffold00001_507530_505830.
- ATP + CoA + fa11 => PPi + AMP + fa11coa in the cytosol. FACOAL170(ISO) (EC 6.2.1.3), encoded by scaffold00001_507530_505830.
- ATP + CoA + Myristic acid => H+ + PPi + AMP + Myristoyl-CoA in the cytosol. acyl-coenzyme A ligase (EC 6.2.1.3), encoded by scaffold00001_507530_505830.
- ATP [cytosol] + CoA [cytosol] + H+ [extracellular space] + Decanoate [extracellular space] => 2 H+ [cytosol] + PPi [cytosol] + AMP [cytosol] + Decanoyl-CoA [cytosol]. fatty-acid-CoA ligase (decanoate transport via vectoral Co-A coupling) (EC 6.2.1.3), encoded by scaffold00001_507530_505830.
- ATP [cytosol] + CoA [cytosol] + H+ [extracellular space] + ddca [extracellular space] => 2 H+ [cytosol] + PPi [cytosol] + AMP [cytosol] + Lauroyl-CoA [cytosol]. fatty-acid-CoA ligase (dodecanoate transport via vectoral Co-A coupling) (EC 6.2.1.3), encoded by scaffold00001_507530_505830.
- ATP [cytosol] + CoA [cytosol] + H+ [extracellular space] + Myristic acid [extracellular space] => 2 H+ [cytosol] + PPi [cytosol] + AMP [cytosol] + Myristoyl-CoA [cytosol]. fatty-acid-CoA ligase (tetradecanoate transport via vectoral Co-A coupling) (EC 6.2.1.3), encoded by scaffold00001_507530_505830.
- ATP [cytosol] + CoA [cytosol] + H+ [extracellular space] + tetradecenoate [extracellular space] => H+ [cytosol] + PPi [cytosol] + AMP [cytosol] + Tetradecenoyl-CoA [cytosol]. fatty-acid-CoA ligase (tetradecenoate transport via vectoral Co-A coupling) (EC 6.2.1.3), encoded by scaffold00001_507530_505830.
- ATP [cytosol] + CoA [cytosol] + H+ [extracellular space] + Palmitate [extracellular space] => 2 H+ [cytosol] + PPi [cytosol] + AMP [cytosol] + Palmitoyl-CoA [cytosol]. fatty-acid-CoA ligase (hexadecanoate transport via vectoral Co-A coupling) (EC 6.2.1.3), encoded by scaffold00001_507530_505830.
- ATP [cytosol] + CoA [cytosol] + H+ [extracellular space] + hexadecenoate [extracellular space] => H+ [cytosol] + PPi [cytosol] + AMP [cytosol] + Hexadecenoyl-CoA [cytosol]. fatty-acid-CoA ligase (hexadecenoate transport via vectoral Co-A coupling) (EC 6.2.1.3), encoded by scaffold00001_507530_505830.
- ATP [cytosol] + CoA [cytosol] + H+ [extracellular space] + ocdca [extracellular space] => 2 H+ [cytosol] + PPi [cytosol] + AMP [cytosol] + strcoa [cytosol]. fatty-acid-CoA ligase (octadecanoate transport via vectoral Co-A coupling) (EC 6.2.1.3), encoded by scaffold00001_507530_505830.
- ATP [cytosol] + CoA [cytosol] + H+ [extracellular space] + octadecenoate [extracellular space] => H+ [cytosol] + PPi [cytosol] + AMP [cytosol] + Octadecenoyl-CoA [cytosol]. fatty-acid-CoA ligase (octadecenoate transport via vectoral Co-A coupling) (EC 6.2.1.3), encoded by scaffold00001_507530_505830.
- ATP [cytosol] + CoA [cytosol] + H+ [extracellular space] + Hexanoate [extracellular space] => 2 H+ [cytosol] + PPi [cytosol] + AMP [cytosol] + Hexanoyl-CoA [cytosol]. fatty-acid-CoA ligase (hexanoate transport via vectoral Co-A coupling) (EC 6.2.1.3), encoded by scaffold00001_507530_505830.
- ATP [cytosol] + CoA [cytosol] + H+ [extracellular space] + octanoate [extracellular space] => 2 H+ [cytosol] + PPi [cytosol] + AMP [cytosol] + Octanoyl-CoA [cytosol]. fatty-acid-CoA ligase (octanoate transport via vectoral Co-A coupling) (EC 6.2.1.3), encoded by scaffold00001_507530_505830.
- ATP + CoA + octanoate => H+ + PPi + AMP + Octanoyl-CoA in the cytosol. octanoyl-CoA ligase (EC 6.2.1.3), encoded by scaffold00001_507530_505830. MetaNetX MNXR99205.
- ATP + CoA + octadecynoate => PPi + AMP + Octadecynoyl-CoA in the cytosol. fatty-acid--CoA ligase (octadecynoate) (EC 6.2.1.3), encoded by scaffold00001_507530_505830.
- ATP + CoA + ocdca => H+ + PPi + AMP + strcoa in the cytosol. acyl-coenzyme A ligase (EC 6.2.1.3), encoded by scaffold00001_507530_505830. MetaNetX MNXR99164.
- ATP + CoA + ddca => H+ + PPi + AMP + Lauroyl-CoA in the cytosol. acyl-coenzyme A ligase (EC 6.2.1.3), encoded by scaffold00001_507530_505830. MetaNetX MNXR120051.
- ATP + CoA + Decanoate => H+ + PPi + AMP + Decanoyl-CoA in the cytosol. fatty-acid--CoA ligase (decanoate), peroxisomal (EC 6.2.1.3), encoded by scaffold00001_507530_505830. MetaNetX MNXR118203.
- ATP + CoA + Fatty acid (Iso-C16:1) <=> H+ + PPi + AMP + Iso-C16:1 CoA in the cytosol. fatty-acid--CoA ligase (Iso-C16:1) (EC 6.2.1.3), encoded by scaffold00001_507530_505830.
- ATP + CoA + Fatty acid (Anteiso-C17:1) <=> H+ + PPi + AMP + Anteiso-C17:1 CoA in the cytosol. fatty-acid--CoA ligase (anteiso-C17:1) (EC 6.2.1.3), encoded by scaffold00001_507530_505830.
- ATP + CoA + Fatty acid (Iso-C17:1) <=> H+ + PPi + AMP + Iso-C17:1 CoA in the cytosol. fatty-acid--CoA ligase (Iso-C17:1) (EC 6.2.1.3), encoded by scaffold00001_507530_505830.
- ATP + CoA + fa1 => PPi + AMP + Iso-C14:0 CoA in the cytosol. fatty-acid--CoA ligase (Iso-C14:0) (EC 6.2.1.3), encoded by scaffold00001_507530_505830.
- ATP + CoA + fa4 => PPi + AMP + Anteiso-C15:0 CoA in the cytosol. fatty-acid--CoA ligase (anteiso-C15:0) (EC 6.2.1.3), encoded by scaffold00001_507530_505830.
- ATP + CoA + fa3 => PPi + AMP + Iso-C15:0 CoA in the cytosol. fatty-acid--CoA ligase (Iso-C15:0) (EC 6.2.1.3), encoded by scaffold00001_507530_505830.
- ATP + CoA + fa6 => PPi + AMP + Iso-C16:0 CoA in the cytosol. fatty-acid--CoA ligase (Iso-C16:0) (EC 6.2.1.3), encoded by scaffold00001_507530_505830.
- ATP + CoA + fa11 => PPi + AMP + Iso-C17:0 CoA in the cytosol. fatty-acid--CoA ligase (Iso-C17:0) (EC 6.2.1.3), encoded by scaffold00001_507530_505830.
- ATP + CoA + Oleate => H+ + PPi + AMP + cis-octadec-9-enoyl-coa in the cytosol. acyl coa transferase (c18:1(c9)) (EC 6.2.1.3), encoded by scaffold00001_507530_505830. MetaNetX MNXR122919.

Subsystem: phosphatidylcholine acyl editing